# Carbon fixation pathways in prokaryotes - Coxiella burnetii RSA 493
KEGG pathway cbu00720
Organism: Coxiella burnetii RSA 493 (Prokaryotes > Bacteria > other Gammaproteobacteria > Coxiella)
The steps and any description are KEGG's general ones. This genome's genes are matched to them by orthology.
Class: Metabolism > Energy metabolism

[Reactions]
- Acetyl-CoA => Malonyl-CoA. ATP + Acetyl-CoA + HCO3- <=> ADP + Orthophosphate + Malonyl-CoA (R00742, EC 6.4.1.2). Catalysed by acetyl-CoA carboxylase, biotin carboxylase subunit: accC (CBU_1726); acetyl-CoA carboxylase carboxyl transferase subunit alpha: accA (CBU_1510); acetyl-CoA carboxylase carboxyl transferase subunit beta: accD (CBU_0893); acetyl-CoA carboxylase biotin carboxyl carrier protein: accB (CBU_1725).
- Succinate <=> Fumarate. Quinone + Succinate <=> Hydroquinone + Fumarate (R02164, EC 1.3.5.1). Catalysed by succinate dehydrogenase flavoprotein subunit: sdhA (CBU_1401); succinate dehydrogenase iron-sulfur subunit: sdhB (CBU_1400); succinate dehydrogenase cytochrome b subunit: sdhC (CBU_1403); succinate dehydrogenase membrane anchor subunit: sdhD (CBU_1402).
- Fumarate <=> (S)-Malate. (S)-Malate <=> Fumarate + H2O (R01082, EC 4.2.1.2). Catalysed by fumarate hydratase, class II: fumC (CBU_1096).
- Acetoacetyl-CoA => Acetyl-CoA. 2 Acetyl-CoA <=> CoA + Acetoacetyl-CoA (R00238, EC 2.3.1.9). Catalysed by acetyl-CoA C-acetyltransferase: CBU_0974, CBU_0574.
- Oxaloacetate => (S)-Malate. (S)-Malate + NAD+ <=> Oxaloacetate + NADH + H+ (R00342, EC 1.1.1.37). Catalysed by malate dehydrogenase: mdh (CBU_1241).
- Succinate => Succinyl-CoA. ATP + Succinate + CoA <=> ADP + Orthophosphate + Succinyl-CoA (R00405, EC 6.2.1.5). Catalysed by succinyl-CoA synthetase alpha subunit: sucD (CBU_1396); succinyl-CoA synthetase beta subunit: sucC (CBU_1397).
- 2-Oxoglutarate => Isocitrate. Isocitrate + NADP+ <=> 2-Oxoglutarate + CO2 + NADPH + H+ (R00267, EC 1.1.1.42). Catalysed by isocitrate dehydrogenase: icd (CBU_1200).
- Isocitrate => cis-Aconitate. Isocitrate <=> cis-Aconitate + H2O (R01900, EC 4.2.1.3). Catalysed by aconitate hydratase: acnA (CBU_1720).
- cis-Aconitate => Citrate. Citrate <=> cis-Aconitate + H2O (R01325, EC 4.2.1.3). Catalysed by aconitate hydratase: acnA.
- 10-Formyltetrahydrofolate => 5,10-Methenyltetrahydrofolate. 5,10-Methenyltetrahydrofolate + H2O <=> 10-Formyltetrahydrofolate + H+ (R01655, EC 3.5.4.9). Catalysed by methylenetetrahydrofolate dehydrogenase (NADP+) / methenyltetrahydrofolate cyclohydrolase: folD (CBU_0312).
- 5,10-Methenyltetrahydrofolate => 5,10-Methylenetetrahydrofolate. 5,10-Methylenetetrahydrofolate + NADP+ <=> 5,10-Methenyltetrahydrofolate + NADPH (R01220, EC 1.5.1.5). Catalysed by methylenetetrahydrofolate dehydrogenase (NADP+) / methenyltetrahydrofolate cyclohydrolase: folD.
- 5,10-Methylenetetrahydrofolate => 5-Methyltetrahydrofolate. 5-Methyltetrahydrofolate + NAD+ <=> 5,10-Methylenetetrahydrofolate + NADH + H+ (R07168, EC 1.5.1.54). Catalysed by methylenetetrahydrofolate reductase (NADH): metF (CBU_2047).
